One subsystem of 909952.3 (emmamglass/PATHGENN), a genome-scale metabolic model of Cutibacterium acnes 266: 3 reactions and 5 genes.
The model file names no subsystems; reactions are grouped by the subsystem or pathway that their identifiers have in BiGG, VMH, KEGG or MetaCyc, so a group may be only a fragment of its pathway.
The model names genes by KEGG entries, such as paw:PAZ_c04590. These are probably homologs, not this organism's own genes.

1. rxn07486, EC 2.7.1.69
   L-Ascorbate + Protein N-pros-phosphohistidine <-> L-Ascorbate 6-phosphate + Protein histidine  (cytosol)
   Genes: paw:PAZ_c04590 or pak:HMPREF0675_3483 or ocn:CUC15_17000

2. L-ascorbate 6-phosphate lactonase, EC 3.1.1.-
   H2O + L-Ascorbate 6-phosphate <-> 3-keto-L-gulonate-6-phosphate  (cytosol)
   Genes: hra:EI982_08170

3. D-Glucuronolactone:NAD+ oxidoreductase, EC 1.2.1.3
   Glucurone + 2 H2O + NAD <-> D-Glucarate + NADH + 3 H+  (cytosol)
   Genes: sld:T261_0279

Genes: paw:PAZ_c04590, pak:HMPREF0675_3483, ocn:CUC15_17000, sld:T261_0279, hra:EI982_08170

Subsystem: Ascorbate and aldarate metabolism